glycolysis III (from glucose) in an organism or community that the file does not name
Subsystem of BPE_RA11 (Devlin-Moyer/macaw), a genome-scale metabolic model of an organism or community that the file does not name. It holds 7 reactions and 8 genes.

- D-glyceraldehyde 3-phosphate <-> glycerone phosphate in the system. triosephosphate isomerase;triose-phosphate isomerase;D-glyceraldehyde-3-phosphate aldose-ketose-isomerase;triose phosphate isomerase (EC 5.3.1.1), encoded by BP0801.
- D-glucose-6-phosphate <-> beta-D-fructofuranose 6-phosphate in the system. phosphoglucose isomerase;glucose-6-phosphate isomerase;Glucose-6-phosphate isomerase;glucose 6-phosphate isomerase;phosphohexose isomerase (EC 5.3.1.9), encoded by BP1971 or BP3142.
- 2-phospho-D-glycerate <-> phosphoenolpyruvate + H2O in the system. enolase;phosphoglycerate enolase;phosphopyruvate hydratase (EC 4.2.1.11), encoded by BP2386.
- ADP + phosphoenolpyruvate + H+ -> ATP + pyruvate in the system. pyruvate kinase (EC 2.7.1.40), encoded by BP3333.
- D-glyceraldehyde 3-phosphate + NAD+ + phosphate <-> 3-phospho-D-glyceroyl-phosphate + NADH + H+ in the system. glyceraldehyde-3-phosphate dehydrogenase;glyceraldehyde 3-phosphate dehydrogenase;NAD+-dependent glyceraldehyde-3-phosphate dehydrogenase;NAD-dependent glyceraldehyde-3-phosphate dehydrogenase (EC 1.2.1.12), encoded by BP1000.
- ATP + 3-phospho-D-glycerate <-> ADP + 3-phospho-D-glyceroyl-phosphate in the system. phosphoglycerate kinase;3-phosphoglycerate kinase (EC 2.7.2.3), encoded by BP0801 or BP1001.
- 2-phospho-D-glycerate <-> 3-phospho-D-glycerate in the system. 2,3-bisphosphoglycerate-dependent phosphoglycerate mutase (EC 5.4.2.11), encoded by BP0607.